Transport reactions in Homo sapiens (part 12 of 22)
Subsystem of Generic genome-scale metabolic model of Homo sapiens (QuantitativeBiology/ai-hackathon-humangem), a genome-scale metabolic model of Homo sapiens. It holds 4018 reactions and 538 genes.

- O2- [cytosol] <=> O2- [extracellular]. transport of O2- (cytosol to extracellular), no gene assigned.
- ATP + H2O => ADP + H+ + Pi in the cytosol. ATP phosphohydrolase, no gene assigned.
- chitobiose [extracellular] => chitobiose [lysosome]. transport of chitobiose (extracellular to lysosome), no gene assigned. PMID 17267599.
- pyridoxal [cytosol] <=> pyridoxal [extracellular]. transport of pyridoxal (cytosol to extracellular), no gene assigned. PMID 14977409, 4469603.
- pyridoxal-phosphate [cytosol] <=> pyridoxal-phosphate [extracellular]. transport of pyridoxal-phosphate (cytosol to extracellular), no gene assigned. PMID 14977409.
- xanthurenate [cytosol] <=> xanthurenate [extracellular]. transport of xanthurenate (cytosol to extracellular), no gene assigned. PMID 18124509, 6027578.
- nicotinamide D-ribonucleotide [cytosol] <=> nicotinamide D-ribonucleotide [mitochondria]. transport of nicotinamide D-ribonucleotide (cytosol to mitochondria), no gene assigned.
- H+ [inner mitochondria] + NADH [mitochondria] + NADP+ [mitochondria] => H+ [mitochondria] + NAD+ [mitochondria] + NADPH [mitochondria]. NADPH:NAD+ oxidoreductase (EC 1.6.1.1, 7.1.1.1), encoded by NNT. PMID 10216162, 12223207.
- deamido-NAD [cytosol] <=> deamido-NAD [nucleus]. transport of deamido-NAD (cytosol to nucleus), no gene assigned.
- NH3 [cytosol] <=> NH3 [nucleus]. transport of NH3 (cytosol to nucleus), no gene assigned.
- D-glucitol [cytosol] <=> D-glucitol [extracellular]. transport of D-glucitol (cytosol to extracellular), encoded by ARCN1 or COPE or COPG2 or COPG1.
- D-glucitol [cytosol] <=> D-glucitol [Golgi apparatus]. transport of D-glucitol (cytosol to Golgi apparatus), encoded by ARCN1 or COPE or COPG2 or COPG1.
- D-glucitol [cytosol] <=> D-glucitol [lysosome]. transport of D-glucitol (cytosol to lysosome), encoded by ARCN1 or COPE or COPG2 or COPG1.
- methylimidazoleacetic acid [cytosol] <=> methylimidazoleacetic acid [extracellular]. transport of methylimidazoleacetic acid (cytosol to extracellular), no gene assigned.
- hydroxypyruvate [cytosol] <=> hydroxypyruvate [peroxisome]. transport of hydroxypyruvate (cytosol to peroxisome), encoded by PXMP2. PMID 19352492. PXMP2 forms a non-selective pore in the peroxisomal membrane; Pxmp2-/- mice keep part of this permeability (PMID:19352492)
- CMP-N-acetylneuraminate [cytosol] <=> CMP-N-acetylneuraminate [nucleus]. transport of CMP-N-acetylneuraminate (cytosol to nucleus), no gene assigned.
- 4alpha-hydroxytetrahydrobiopterin [cytosol] <=> 4alpha-hydroxytetrahydrobiopterin [nucleus]. transport of 4alpha-hydroxytetrahydrobiopterin (cytosol to nucleus), no gene assigned.
- O-acetylcarnitine [peroxisome] <=> O-acetylcarnitine [cytosol]. Transport of Acetylcarnitine from Peroxisomes to Cytosol, encoded by SLC25A20. PMID 10486279, 11257506.
- O-acetylcarnitine [cytosol] <=> O-acetylcarnitine [mitochondria]. O-Acetylcarnintine Transport into Mitochondria via Diffusion (EC 3.1.3.2), encoded by SLC25A20. PMID 14598172, 977593.
- Na+ [cytosol] + O-acetylcarnitine [cytosol] <=> Na+ [extracellular] + O-acetylcarnitine [extracellular]. Transport of O-Acetylcarnitine, encoded by SLC22A5.
- O-acetylcarnitine [extracellular] <=> O-acetylcarnitine [cytosol]. Transport of Acetyl Carnitine, no gene assigned.
- H+ [inner mitochondria] + phenylacetaldehyde [cytosol] => H+ [mitochondria] + phenylacetaldehyde [mitochondria]. transport of phenylacetaldehyde (cytosol to mitochondria), no gene assigned.
- phenylacetaldehyde [cytosol] <=> phenylacetaldehyde [mitochondria]. Intracellular Transport of Pacald, no gene assigned.
- pantetheine [cytosol] <=> pantetheine [mitochondria]. transport of pantetheine (cytosol to mitochondria), no gene assigned.
- N-pantothenoylcysteine [cytosol] <=> N-pantothenoylcysteine [mitochondria]. transport of N-pantothenoylcysteine (cytosol to mitochondria), no gene assigned.
- protoporphyrinogen IX [cytosol] => protoporphyrinogen IX [mitochondria]. transport of protoporphyrinogen IX (cytosol to mitochondria), no gene assigned.
- protoporphyrin [cytosol] <=> protoporphyrin [mitochondria]. transport of protoporphyrin (cytosol to mitochondria), no gene assigned.
- heme [cytosol] <=> heme [mitochondria]. transport of heme (cytosol to mitochondria), no gene assigned. PMID 17785948.
- 4,8-dimethylnonanoylcarnitine [peroxisome] <=> 4,8-dimethylnonanoylcarnitine [cytosol]. Transport of Dimethylnonanoylcarnitine from Peroxisomes to Cytosol, encoded by SLC25A20. PMID 11001805, 10486279, 11257506.
- (4Z,7Z,10Z,13Z,16Z)-docosapentaenoyl-CoA [cytosol] + ATP [cytosol] + H2O [cytosol] => (4Z,7Z,10Z,13Z,16Z)-docosapentaenoyl-CoA [peroxisome] + ADP [cytosol] + H+ [cytosol] + Pi [cytosol]. Transport of Docosapentenoylcoa into Peroxisomes, encoded by ABCD1 and ABCD2. PMID 18854420.
- ATP [cytosol] + H2O [cytosol] + 13-docosenoyl-CoA [cytosol] => ADP [cytosol] + H+ [cytosol] + Pi [cytosol] + 13-docosenoyl-CoA [peroxisome]. Transport of 13-Docosenoylcoa into Peroxisomes, encoded by ABCD1 and ABCD2. PMID 18854420.
- ATP [cytosol] + docosanoyl-CoA [cytosol] + H2O [cytosol] => ADP [cytosol] + docosanoyl-CoA [peroxisome] + H+ [cytosol] + Pi [cytosol]. Transport of Behenoylcoa into Peroxisomes, encoded by ABCD1 and ABCD2. PMID 18854420.
- AMP [cytosol] + ATP [endoplasmic reticulum] <=> AMP [endoplasmic reticulum] + ATP [cytosol]. transport of AMP and ATP (cytosol to endoplasmic reticulum), no gene assigned. PMID 14598172, 18406340, 9759482.
- adenine [cytosol] <=> adenine [extracellular]. transport of adenine (cytosol to extracellular), encoded by SLC29A2. PMID 12838422, 168203, 3728675, 8438778, 12006583, 14747464, 16595656, 17187757, 17279066, 6778226, 7479738, 7419607, 1260500.
- dUMP [mitochondria] => dUMP [cytosol]. transport of dUMP (cytosol to mitochondria), no gene assigned. PMID 12657464, 14519855, 16194150.
- dUMP [cytosol] <=> dUMP [nucleus]. transport of dUMP (cytosol to nucleus), no gene assigned.
- CTP [cytosol] + dUMP [mitochondria] <=> CTP [mitochondria] + dUMP [cytosol]. MAR20151, encoded by SLC25A36. PMID 25320081.
- CDP [mitochondria] + CTP [cytosol] <=> CDP [cytosol] + CTP [mitochondria]. MAR20132, encoded by SLC25A36. PMID 25320081.
- CDP [cytosol] + UTP [mitochondria] <=> CDP [mitochondria] + UTP [cytosol]. MAR20152, encoded by SLC25A33. PMID 25320081.
- UTP [cytosol] <=> UTP [extracellular]. transport of UTP (cytosol to extracellular), no gene assigned. PMID 179827, 9305892.
- UTP [cytosol] <=> UTP [nucleus]. transport of UTP (cytosol to nucleus), no gene assigned.
- CTP [cytosol] + UTP [mitochondria] <=> CTP [mitochondria] + UTP [cytosol]. MAR20146, encoded by SLC25A36 or SLC25A33. PMID 25320081.
- CMP [mitochondria] + CTP [cytosol] <=> CMP [cytosol] + CTP [mitochondria]. MAR20133, encoded by SLC25A36. PMID 25320081.
- CTP [cytosol] + dCTP [mitochondria] <=> CTP [mitochondria] + dCTP [cytosol]. MAR20134, encoded by SLC25A36. PMID 25320081.
- CTP [cytosol] + dCDP [mitochondria] <=> CTP [mitochondria] + dCDP [cytosol]. MAR20135, encoded by SLC25A36. PMID 25320081.
- CTP [cytosol] + dCMP [mitochondria] <=> CTP [mitochondria] + dCMP [cytosol]. MAR20136, encoded by SLC25A36. PMID 25320081.
- CTP [cytosol] + GTP [mitochondria] <=> CTP [mitochondria] + GTP [cytosol]. MAR20137, encoded by SLC25A36. PMID 25320081.
- CTP [cytosol] + GDP [mitochondria] <=> CTP [mitochondria] + GDP [cytosol]. MAR20138, encoded by SLC25A36. PMID 25320081.
- CTP [cytosol] + GMP [mitochondria] <=> CTP [mitochondria] + GMP [cytosol]. MAR20139, encoded by SLC25A36. PMID 25320081.
- CTP [cytosol] + dGTP [mitochondria] <=> CTP [mitochondria] + dGTP [cytosol]. MAR20140, encoded by SLC25A36. PMID 25320081.
- CTP [cytosol] + dGDP [mitochondria] <=> CTP [mitochondria] + dGDP [cytosol]. MAR20141, encoded by SLC25A36. PMID 25320081.
- CTP [cytosol] + dGMP [mitochondria] <=> CTP [mitochondria] + dGMP [cytosol]. MAR20142, encoded by SLC25A36. PMID 25320081.
- CTP [cytosol] + ITP [mitochondria] <=> CTP [mitochondria] + ITP [cytosol]. MAR20143, encoded by SLC25A36. PMID 25320081.
- CTP [cytosol] + IDP [mitochondria] <=> CTP [mitochondria] + IDP [cytosol]. MAR20144, encoded by SLC25A36. PMID 25320081.
- CTP [cytosol] + IMP [mitochondria] <=> CTP [mitochondria] + IMP [cytosol]. MAR20145, encoded by SLC25A36. PMID 25320081.
- CTP [cytosol] + UDP [mitochondria] <=> CTP [mitochondria] + UDP [cytosol]. MAR20147, encoded by SLC25A36. PMID 25320081.
- CTP [cytosol] + UMP [mitochondria] <=> CTP [mitochondria] + UMP [cytosol]. MAR20148, encoded by SLC25A36. PMID 25320081.
- CTP [cytosol] + dUTP [mitochondria] <=> CTP [mitochondria] + dUTP [cytosol]. MAR20149, encoded by SLC25A36. PMID 25320081.
- CTP [cytosol] + dUDP [mitochondria] <=> CTP [mitochondria] + dUDP [cytosol]. MAR20150, encoded by SLC25A36. PMID 25320081.
- CTP [cytosol] <=> CTP [mitochondria]. MAR20164, encoded by SLC25A36 or SLC25A33. PMID 25320081.
- dUDP [cytosol] <=> dUDP [nucleus]. transport of dUDP (cytosol to nucleus), no gene assigned.
- dUTP [cytosol] + UTP [mitochondria] <=> dUTP [mitochondria] + UTP [cytosol]. MAR20163, encoded by SLC25A33. PMID 25320081.
- dCTP [cytosol] + UTP [mitochondria] <=> dCTP [mitochondria] + UTP [cytosol]. MAR20153, encoded by SLC25A33. PMID 25320081.
- dCDP [cytosol] + UTP [mitochondria] <=> dCDP [mitochondria] + UTP [cytosol]. MAR20154, encoded by SLC25A33. PMID 25320081.
- GTP [cytosol] + UTP [mitochondria] <=> GTP [mitochondria] + UTP [cytosol]. MAR20155, encoded by SLC25A33. PMID 25320081.
- GDP [cytosol] + UTP [mitochondria] <=> GDP [mitochondria] + UTP [cytosol]. MAR20156, encoded by SLC25A33. PMID 25320081.
- dGTP [cytosol] + UTP [mitochondria] <=> dGTP [mitochondria] + UTP [cytosol]. MAR20157, encoded by SLC25A33. PMID 25320081.
- dGDP [cytosol] + UTP [mitochondria] <=> dGDP [mitochondria] + UTP [cytosol]. MAR20158, encoded by SLC25A33. PMID 25320081.
- ITP [cytosol] + UTP [mitochondria] <=> ITP [mitochondria] + UTP [cytosol]. MAR20159, encoded by SLC25A33. PMID 25320081.
- ITP [cytosol] <=> ITP [mitochondria]. transport of ITP (cytosol to mitochondria), no gene assigned.
- dTTP [cytosol] + UTP [mitochondria] <=> dTTP [mitochondria] + UTP [cytosol]. MAR20160, encoded by SLC25A33. PMID 25320081.
- dTTP [cytosol] <=> dTTP [mitochondria]. Transport of dTTP into Mitochondria, encoded by SLC25A33. PMID 25320081.
- dTDP [cytosol] + UTP [mitochondria] <=> dTDP [mitochondria] + UTP [cytosol]. MAR20161, encoded by SLC25A33. PMID 25320081.
- UDP [cytosol] + UTP [mitochondria] <=> UDP [mitochondria] + UTP [cytosol]. MAR20162, encoded by SLC25A33. PMID 25320081.
- UTP [cytosol] <=> UTP [mitochondria]. MAR20166, encoded by SLC25A36 or SLC25A33. PMID 25320081.
- UMP [cytosol] => UMP [Golgi apparatus]. transport of UMP (cytosol to Golgi apparatus), no gene assigned.
- UDP-galactose [cytosol] + UMP [Golgi apparatus] <=> UDP-galactose [Golgi apparatus] + UMP [cytosol]. transport of UDP-galactose and UMP (cytosol to Golgi apparatus), encoded by SLC35B4.
- UDP-xylose [cytosol] + UMP [Golgi apparatus] <=> UDP-xylose [Golgi apparatus] + UMP [cytosol]. transport of UDP-xylose and UMP (cytosol to Golgi apparatus), no gene assigned.
- UDP-xylose [endoplasmic reticulum] + UMP [cytosol] => UDP-xylose [cytosol] + UMP [endoplasmic reticulum]. transport of UDP-xylose and UMP (cytosol to endoplasmic reticulum), no gene assigned. PMID 9759482.
- UDP-glucose [cytosol] + UMP [endoplasmic reticulum] <=> UDP-glucose [endoplasmic reticulum] + UMP [cytosol]. transport of UDP-glucose and UMP (cytosol to endoplasmic reticulum), no gene assigned. PMID 9759482.
- UDP-glucose [cytosol] <=> UDP-glucose [endoplasmic reticulum]. transport of UDP-glucose (cytosol to endoplasmic reticulum), no gene assigned. PMID 7050120.
- UDP-glucuronate [cytosol] + UMP [endoplasmic reticulum] <=> UDP-glucuronate [endoplasmic reticulum] + UMP [cytosol]. transport of UDP-glucuronate and UMP (cytosol to endoplasmic reticulum), encoded by SLC35D1. PMID 9759482.
- UDP-glucuronate [cytosol] <=> UDP-glucuronate [endoplasmic reticulum]. transport of UDP-glucuronate (cytosol to endoplasmic reticulum), no gene assigned. PMID 16611737, 18307097.
- UDP-glucuronate [cytosol] + UMP [Golgi apparatus] <=> UDP-glucuronate [Golgi apparatus] + UMP [cytosol]. transport of UDP-glucuronate and UMP (cytosol to Golgi apparatus), no gene assigned.
- UDP-N-acetyl-D-galactosamine [cytosol] + UMP [Golgi apparatus] <=> UDP-N-acetyl-D-galactosamine [Golgi apparatus] + UMP [cytosol]. transport of UDP-N-acetyl-D-galactosamine and UMP (cytosol to Golgi apparatus), encoded by SLC35A2.
- UDP-N-acetylglucosamine [cytosol] + UMP [Golgi apparatus] <=> UDP-N-acetylglucosamine [Golgi apparatus] + UMP [cytosol]. transport of UDP-N-acetylglucosamine and UMP (cytosol to Golgi apparatus), encoded by SLC35D2.
- UMP [cytosol] <=> UMP [lysosome]. transport of UMP (cytosol to lysosome), no gene assigned.
- UDP-N-acetyl-D-galactosamine [cytosol] + UMP [endoplasmic reticulum] <=> UDP-N-acetyl-D-galactosamine [endoplasmic reticulum] + UMP [cytosol]. transport of UDP-N-acetyl-D-galactosamine (cytosol to endoplasmic reticulum), encoded by SLC35D1.
- UDP-glucose [cytosol] + UMP [Golgi apparatus] <=> UDP-glucose [Golgi apparatus] + UMP [cytosol]. transport of UDP-glucose and UMP (cytosol to Golgi apparatus), encoded by SLC35D2.
- UMP [cytosol] <=> UMP [endoplasmic reticulum]. transport of UMP (cytosol to endoplasmic reticulum), no gene assigned.
- UDP-N-acetylglucosamine [cytosol] + UMP [endoplasmic reticulum] => UDP-N-acetylglucosamine [endoplasmic reticulum] + UMP [cytosol]. transport of UDP-N-acetylglucosamine and UMP (cytosol to endoplasmic reticulum), encoded by SLC35D2. PMID 12759756, 17466261, 9759482.
- UDP-galactose [cytosol] + UMP [endoplasmic reticulum] => UDP-galactose [endoplasmic reticulum] + UMP [cytosol]. transport of UDP-galactose and UMP (cytosol to endoplasmic reticulum), encoded by SLC35A2. PMID 12759756.
- IMP [extracellular] <=> IMP [cytosol]. Transport of IMP, no gene assigned.
- IDP [cytosol] <=> IDP [nucleus]. transport of IDP (cytosol to nucleus), no gene assigned.
- ITP [cytosol] <=> ITP [nucleus]. transport of ITP (cytosol to nucleus), no gene assigned.
- ITP [cytosol] <=> ITP [extracellular]. transport of ITP (cytosol to extracellular), no gene assigned.
- dGMP [cytosol] <=> dGMP [lysosome]. transport of dGMP (cytosol to lysosome), no gene assigned.
- dGMP [cytosol] <=> dGMP [nucleus]. transport of dGMP (cytosol to nucleus), no gene assigned.
- dGTP [cytosol] <=> dGTP [nucleus]. transport of dGTP (cytosol to nucleus), no gene assigned.
- GMP [cytosol] <=> GMP [Golgi apparatus]. transport of GMP (cytosol to Golgi apparatus), no gene assigned.
- GDP-L-fucose [cytosol] + GMP [Golgi apparatus] <=> GDP-L-fucose [Golgi apparatus] + GMP [cytosol]. transport of GDP-L-fucose and GMP (cytosol to Golgi apparatus), encoded by SLC35C1.
- GMP [cytosol] <=> GMP [lysosome]. transport of GMP (cytosol to lysosome), no gene assigned.
- GMP [cytosol] <=> GMP [nucleus]. transport of GMP (cytosol to nucleus), no gene assigned.
- dCMP [cytosol] <=> dCMP [lysosome]. transport of dCMP (cytosol to lysosome), no gene assigned.
- dCMP [extracellular] <=> dCMP [cytosol]. Transport of dCMP, no gene assigned.
- dCMP [mitochondria] <=> dCMP [cytosol]. DCMPtm, no gene assigned.
- dCTP [cytosol] <=> dCTP [nucleus]. transport of dCTP (cytosol to nucleus), no gene assigned.
- glucose-6-phosphate [cytosol] <=> glucose-6-phosphate [endoplasmic reticulum]. alpha-D-Glucose 6-phosphate ketol-isomerase, encoded by SLC37A4. PMID 11879177, 12062448.
- malonate [cytosol] + Pi [mitochondria] => malonate [mitochondria] + Pi [cytosol]. transport of malonate (cytosol to mitochondria), encoded by SLC25A10. PMID 14598172, 10585886, 4424886, 4441366, 5099217, 8329439.
- NH3 [cytosol] <=> NH3 [extracellular]. transport of NH3 (cytosol to extracellular), encoded by RHAG or RHBG or RHCG. PMID 3888072, 24077989.
- NH3 [cytosol] <=> NH3 [mitochondria]. transport of NH3 (cytosol to mitochondria), no gene assigned. PMID 3888072, 3735402, 20132793, 34292591. NH3 permeates lipid bilayers (PMID:3735402); mitochondrial AQP8 facilitates it in liver (PMID:20132793, PMID:34292591) but is absent from e.g. brain mitochondria, so the reaction is kept as spontaneous diffusion without a GPR.
- ribose-5-phosphate [cytosol] <=> ribose-5-phosphate [endoplasmic reticulum]. transport of ribose-5-phosphate (cytosol to endoplasmic reticulum), no gene assigned.
- ribulose-5-phosphate [cytosol] <=> ribulose-5-phosphate [endoplasmic reticulum]. transport of ribulose-5-phosphate (cytosol to endoplasmic reticulum), no gene assigned. PMID 16756494.
- uracil [cytosol] <=> uracil [extracellular]. transport of uracil (cytosol to extracellular), encoded by SLC29A2. PMID 12838422, 168203, 3728675, 8438778, 12006583, 14747464, 16595656, 17187757, 17279066, 6778226, 7479738, 7419607, 1260500.
- H2O [cytosol] <=> H2O [endoplasmic reticulum]. transport of H2O (cytosol to endoplasmic reticulum), no gene assigned. PMID 3888072, 4684694.
- H2O [cytosol] <=> H2O [extracellular]. transport of H2O (cytosol to extracellular), encoded by AQP6 or SLC5A1 or AQP8 or AQP10 or AQP5 or AQP7 or AQP3 or AQP2 or AQP4 or AQP1. PMID 3888072, 4684694.
- H2O [cytosol] => H2O [lysosome]. transport of H2O (cytosol to lysosome), no gene assigned. PMID 3888072, 4684694.
- H2O [cytosol] <=> H2O [mitochondria]. transport of H2O (cytosol to mitochondria), encoded by AQP8. PMID 3888072, 4684694.
- H2O [cytosol] <=> H2O [peroxisome]. transport of H2O (cytosol to peroxisome), no gene assigned. PMID 3888072, 4684694.
- H2O [cytosol] <=> H2O [Golgi apparatus]. transport of H2O (cytosol to Golgi apparatus), no gene assigned.
- H2O [cytosol] <=> H2O [nucleus]. transport of H2O (cytosol to nucleus), no gene assigned.
- O2 [cytosol] <=> O2 [endoplasmic reticulum]. transport of O2 (cytosol to endoplasmic reticulum), no gene assigned.
- O2 [cytosol] <=> O2 [extracellular]. transport of O2 (cytosol to extracellular), no gene assigned.
- O2 [cytosol] <=> O2 [mitochondria]. transport of O2 (cytosol to mitochondria), no gene assigned.
- O2 [cytosol] <=> O2 [peroxisome]. transport of O2 (cytosol to peroxisome), no gene assigned.
- O2 [cytosol] <=> O2 [Golgi apparatus]. transport of O2 (cytosol to Golgi apparatus), no gene assigned.
- O2 [cytosol] <=> O2 [lysosome]. transport of O2 (cytosol to lysosome), no gene assigned.
- O2 [cytosol] <=> O2 [nucleus]. transport of O2 (cytosol to nucleus), no gene assigned.
- ATP [cytosol] + Pi [mitochondria] => ATP [mitochondria] + Pi [cytosol]. transport of ATP and Pi (cytosol to mitochondria), no gene assigned. PMID 8132483.
- ADP [endoplasmic reticulum] + ATP [cytosol] => ADP [cytosol] + ATP [endoplasmic reticulum]. ATP:ADP phosphatransferase, encoded by NME3 or NME4 or NME7 or AK9 or NME6 or NME1 or NME2. PMID 1459, 18406340, 8132483, 14598172.
- ADP [lysosome] + ATP [cytosol] => ADP [cytosol] + ATP [lysosome]. ATP:ADP phosphatransferase, encoded by NME3 or NME4 or NME7 or AK9 or NME6 or NME1 or NME2. PMID 1459, 18406340, 8132483, 14598172.
- ADP [cytosol] + ATP [peroxisome] <=> ADP [peroxisome] + ATP [cytosol]. ATP:ADP phosphatransferase, encoded by NME3 or NME4 or NME7 or AK9 or NME6 or NME1 or NME2. PMID 1459, 18406340, 8132483, 14598172.
- 3 Na+ [extracellular] + Pi [extracellular] => 3 Na+ [cytosol] + Pi [cytosol]. transport of Na+ and Pi (cytosol to extracellular), encoded by SLC17A2 or SLC17A3 or SLC17A1 or SLC34A1 or SLC17A4 or SLC34A2 or SLC20A1 or SLC20A2. PMID 12750889, 12759754, 12806205, 12811560.
- 2 Na+ [extracellular] + Pi [extracellular] => 2 Na+ [cytosol] + Pi [cytosol]. transport of Na+ and Pi (cytosol to extracellular), encoded by SLC20A1 or SLC20A2 or SLC34A3.
- CoA [cytosol] <=> CoA [endoplasmic reticulum]. transport of CoA (cytosol to endoplasmic reticulum), no gene assigned. PMID 14598172.
- CoA [cytosol] <=> CoA [mitochondria]. transport of CoA (cytosol to mitochondria), encoded by SLC25A16 or SLC25A42. PMID 14598172, 19429682.
- CoA [cytosol] <=> CoA [nucleus]. transport of CoA (cytosol to nucleus), no gene assigned. PMID 14598172.
- CO2 [cytosol] <=> CO2 [endoplasmic reticulum]. transport of CO2 (cytosol to endoplasmic reticulum), no gene assigned. PMID 3888072, 911815.
- CO2 [cytosol] <=> CO2 [extracellular]. transport of CO2 (cytosol to extracellular), no gene assigned. PMID 3888072, 911815.
- CO2 [cytosol] <=> CO2 [mitochondria]. transport of CO2 (cytosol to mitochondria), no gene assigned. PMID 3888072, 911815.
- CO2 [cytosol] <=> CO2 [peroxisome]. transport of CO2 (cytosol to peroxisome), no gene assigned. PMID 3888072, 911815.
- CMP [cytosol] <=> CMP [endoplasmic reticulum]. transport of CMP (cytosol to endoplasmic reticulum), no gene assigned. PMID 7325681.
- formyl-CoA [cytosol] <=> formyl-CoA [peroxisome]. transport of formyl-CoA (cytosol to peroxisome), no gene assigned. PMID 11300510, 16171773, 18288723, 3768436, 911815.
- acetaldehyde [cytosol] <=> acetaldehyde [extracellular]. transport of acetaldehyde (cytosol to extracellular), no gene assigned.
- urea [cytosol] <=> urea [extracellular]. transport of urea (cytosol to extracellular), encoded by AQP9 or SLC14A2 or SLC14A1. PMID 10505683, 10747366, 11546670, 12571750, 12856182, 8514890, 9124577.
- H2O [cytosol] + urea [cytosol] <=> H2O [extracellular] + urea [extracellular]. transport of urea (cytosol to extracellular), encoded by SLC14A2 or SLC14A1.
- urea [cytosol] <=> urea [mitochondria]. transport of urea (cytosol to mitochondria), encoded by AQP9. PMID 10505683, 10747366, 11546670, 12571750, 12856182, 8514890, 9124577.
- disialyl-T antigen [Golgi apparatus] => disialyl-T antigen [cytosol]. transport of disialyl-T antigen (cytosol to Golgi apparatus), no gene assigned.
- disialyl-T antigen [cytosol] <=> disialyl-T antigen [extracellular]. transport of disialyl-T antigen (cytosol to extracellular), no gene assigned.
- N-acetylglucosamine [lysosome] <=> N-acetylglucosamine [endoplasmic reticulum]. transport of N-acetylglucosamine (lysosome to endoplasmic reticulum), no gene assigned. PMID 3988731, 6706970, 7050120.
- N-acetylglucosamine [cytosol] <=> N-acetylglucosamine [endoplasmic reticulum]. transport of N-acetylglucosamine (cytosol to endoplasmic reticulum), no gene assigned. PMID 3988731, 6706970, 7050120.
- N-acetylglucosamine [lysosome] => N-acetylglucosamine [cytosol]. transport of N-acetylglucosamine (cytosol to lysosome), no gene assigned. PMID 3988731, 6706970, 7050120.
- nicotinamide [cytosol] <=> nicotinamide [extracellular]. transport of nicotinamide (cytosol to extracellular), no gene assigned. PMID 17928533.
- thymine [cytosol] => thymine [mitochondria]. transport of thymine (cytosol to mitochondria), no gene assigned. PMID 12838422, 168203, 3728675, 8438778, 12006583, 14747464, 16595656, 17187757, 17279066, 6778226, 7479738, 7419607, 1260500.
- thymine [cytosol] <=> thymine [extracellular]. transport of thymine (cytosol to extracellular), encoded by SLC29A2. PMID 12838422, 168203, 3728675, 8438778, 12006583, 14747464, 16595656, 17187757, 17279066, 6778226, 7479738, 7419607, 1260500.
- sarcosine [cytosol] <=> sarcosine [extracellular]. transport of sarcosine (cytosol to extracellular), no gene assigned. PMID 11004451, 4684694, 5096515, 7388024.
- guanine [cytosol] <=> guanine [extracellular]. transport of guanine (cytosol to extracellular), encoded by SLC29A2. PMID 12838422, 168203, 3728675, 8438778, 12006583, 14747464, 16595656, 17187757, 17279066, 6778226, 7479738, 7419607, 1260500.
- H2S [cytosol] <=> H2S [extracellular]. transport of H2S (cytosol to extracellular), no gene assigned.
- pyridoxine [cytosol] <=> pyridoxine [extracellular]. transport of pyridoxine (cytosol to extracellular), no gene assigned. PMID 14977409.
- spermidine [cytosol] <=> spermidine [extracellular]. transport of spermidine (cytosol to extracellular), encoded by SLC22A1. PMID 1526979.
- glucosamine [extracellular] => glucosamine [cytosol]. transport of glucosamine (cytosol to extracellular), encoded by SLC2A1 or SLC2A4. PMID 12750891.
- dGMP [mitochondria] => dGMP [cytosol]. transport of dGMP (cytosol to mitochondria), no gene assigned.
- ethanol [cytosol] <=> ethanol [extracellular]. transport of ethanol (cytosol to extracellular), no gene assigned.
- ribitol [cytosol] <=> ribitol [extracellular]. transport of ribitol (cytosol to extracellular), no gene assigned. PMID 15234337.
- bilirubin [extracellular] + Na+ [extracellular] => bilirubin [cytosol] + Na+ [cytosol]. transport of bilirubin (cytosol to extracellular), encoded by CP. PMID 11023036, 1554704, 18021224, 4553030, 8725559.
- NO [cytosol] <=> NO [extracellular]. transport of NO (cytosol to extracellular), no gene assigned.
- pyridoxamine [cytosol] <=> pyridoxamine [extracellular]. transport of pyridoxamine (cytosol to extracellular), no gene assigned. PMID 14977409.
- methylglyoxal [cytosol] <=> methylglyoxal [extracellular]. transport of methylglyoxal (cytosol to extracellular), no gene assigned.
- N-acetyl-D-mannosamine [endoplasmic reticulum] => N-acetyl-D-mannosamine [extracellular]. transport of N-acetyl-D-mannosamine (extracellular to endoplasmic reticulum), no gene assigned.
- dihydrothymine [mitochondria] => dihydrothymine [cytosol]. transport of dihydrothymine (cytosol to mitochondria), no gene assigned. PMID 1260500.
- dihydrothymine [cytosol] + Na+ [cytosol] <=> dihydrothymine [extracellular] + Na+ [extracellular]. Transport of 5, 6-Dihydrothymine, Sodium Symport (EC 3.1.1.4), no gene assigned.
- dihydrothymine [cytosol] <=> dihydrothymine [extracellular]. Transport of 5, 6-Dihydrothymine, Diffusion (EC 3.1.1.4), no gene assigned.
- D-3-amino-isobutanoate [cytosol] => D-3-amino-isobutanoate [extracellular]. transport of D-3-amino-isobutanoate (cytosol to extracellular), no gene assigned.
- NH4+ [cytosol] <=> NH4+ [mitochondria]. transport of NH4+ (cytosol to mitochondria), encoded by RHAG or RHBG or RHCG.
- NH4+ [cytosol] <=> NH4+ [extracellular]. transport of NH4+ (cytosol to extracellular), encoded by RHAG.
- guanosine [mitochondria] => guanosine [cytosol]. transport of guanosine (cytosol to mitochondria), encoded by SLC29A1. PMID 12838422, 12006583, 14747464, 16595656, 17187757, 17279066, 7479738.
- guanosine [cytosol] <=> guanosine [extracellular]. transport of guanosine (cytosol to extracellular), encoded by SLC29A1 or SLC29A2. PMID 12838422, 12006583, 14747464, 16595656, 17187757, 17279066, 7479738.
- guanosine [extracellular] + Na+ [extracellular] => guanosine [cytosol] + Na+ [cytosol]. transport of guanosine (cytosol to extracellular), encoded by SLC28A2 or SLC28A3. PMID 12856181, 10772724.
- guanosine [cytosol] <=> guanosine [lysosome]. transport of guanosine (cytosol to lysosome), encoded by SLC29A3.
- guanosine [extracellular] + H+ [extracellular] <=> guanosine [cytosol] + H+ [cytosol]. Guanosine Transport in via Proton Symport Reversible, encoded by SLC28A3.
- guanosine [extracellular] + 2 Na+ [extracellular] => guanosine [cytosol] + 2 Na+ [cytosol]. transport of guanosine (cytosol to extracellular), encoded by SLC28A3. PMID 12856181.
- H+ [inner mitochondria] + Pi [cytosol] => H+ [mitochondria] + Pi [mitochondria]. transport of H+ and Pi (inner mitochondria to mitochondria), encoded by SLC25A3. PMID 14598172, 18406340, 2670944, 8132483.
- Pi [lysosome] => Pi [cytosol]. transport of Pi (cytosol to lysosome), no gene assigned. PMID 8691743.
- arginine [lysosome] => arginine [cytosol]. transport of arginine (cytosol to lysosome), no gene assigned. PMID 17466261, 7718542, 10049700, 10072483, 10391915, 10574970, 11004451, 11311135, 11389679, 11557028, 11564694, 11742812, 11827462, 12117417, 12824232, 14574404, 14770310, 7690540, 9751058, 9759917, 12883891, 16288981, 1904693, 4424190, 6432599, 9868191, 15465786, 16082501.
- asparagine [lysosome] => asparagine [cytosol]. transport of asparagine (cytosol to lysosome), encoded by SLC36A1. PMID 11452978.
- aspartate [lysosome] => aspartate [cytosol]. transport of aspartate (cytosol to lysosome), encoded by SLC36A1.
- cysteine [lysosome] => cysteine [cytosol]. transport of cysteine (cytosol to lysosome), no gene assigned. PMID 911815.
- glutamine [lysosome] => glutamine [cytosol]. transport of glutamine (cytosol to lysosome), encoded by SLC36A1. PMID 11311135, 11742806, 15280038, 16785209, 9829974.
- glycine [lysosome] => glycine [cytosol]. transport of glycine (cytosol to lysosome), encoded by SLC36A1. PMID 16171773, 911815.
- histidine [lysosome] => histidine [cytosol]. transport of histidine (cytosol to lysosome), encoded by SLC36A1. PMID 14770310, 11004451, 15465786, 16082501, 17466261, 7718542, 10049700, 10072483, 10391915, 10574970, 11311135, 11389679, 11557028, 11564694, 11742812, 11827462, 12117417, 12824232, 14574404, 7690540, 9751058, 9759917, 12883891, 16288981, 1904693, 4424190, 6432599, 9868191.
- leucine [lysosome] => leucine [cytosol]. transport of leucine (cytosol to lysosome), encoded by SLC36A1. PMID 911815, 12930836, 16288981.
- lysine [lysosome] => lysine [cytosol]. transport of lysine (cytosol to lysosome), encoded by SLC36A1. PMID 17466261, 7718542, 10049700, 10072483, 10391915, 10574970, 11004451, 11311135, 11389679, 11557028, 11564694, 11742812, 11827462, 12117417, 12824232, 14574404, 14770310, 7690540, 9751058, 9759917, 12883891, 16288981, 1904693, 4424190, 6432599, 9868191, 15465786, 16082501.
- methionine [lysosome] => methionine [cytosol]. transport of methionine (cytosol to lysosome), no gene assigned. PMID 12930836, 16288981, 911815, 10049700, 10574970, 11389679, 11557028, 11564694, 12824232, 14574404.
- phenylalanine [lysosome] => phenylalanine [cytosol]. transport of phenylalanine (cytosol to lysosome), encoded by SLC36A1. PMID 10049700, 10574970, 11389679, 11557028, 11564694, 12824232, 14574404.
- proline [lysosome] => proline [cytosol]. transport of proline (cytosol to lysosome), encoded by SLC36A1. PMID 11004451, 911815.
- serine [lysosome] => serine [cytosol]. transport of serine (cytosol to lysosome), encoded by SLC36A1. PMID 11004451, 911815.
- tryptophan [lysosome] => tryptophan [cytosol]. transport of tryptophan (cytosol to lysosome), encoded by SLC36A1.
- tyrosine [lysosome] => tyrosine [cytosol]. transport of tyrosine (cytosol to lysosome), encoded by OCA2. PMID 12930836, 16288981, 911815, 10049700, 10574970, 11389679, 11557028, 11564694, 12824232, 14574404.
- valine [lysosome] => valine [cytosol]. transport of valine (cytosol to lysosome), encoded by SLC36A1.
- alanine [lysosome] => alanine [cytosol]. transport of alanine (cytosol to lysosome), encoded by SLC36A1. PMID 4684694, 911815.
- isoleucine [lysosome] => isoleucine [cytosol]. transport of isoleucine (cytosol to lysosome), encoded by SLC36A1. PMID 11004451, 11078698, 11311135, 11742806, 16785209, 911815.
- threonine [lysosome] => threonine [cytosol]. transport of threonine (cytosol to lysosome), no gene assigned. PMID 911815.
- glutamate [lysosome] => glutamate [cytosol]. transport of glutamate (cytosol to lysosome), encoded by SLC36A1.
- albumin [cytosol] <=> albumin [extracellular]. transport of albumin (cytosol to extracellular), no gene assigned. PMID 15843442, 2396980, 3578517, 9160046.
- albumin [extracellular] => albumin [lysosome]. transport of albumin (extracellular to lysosome), no gene assigned. PMID 15843442, 2396980, 3578517, 9160046.
- antichymotrypsin [cytosol] <=> antichymotrypsin [extracellular]. transport of antichymotrypsin (cytosol to extracellular), no gene assigned.
- antichymotrypsin [extracellular] => antichymotrypsin [lysosome]. transport of antichymotrypsin (extracellular to lysosome), no gene assigned.
- antitrypsin [cytosol] <=> antitrypsin [extracellular]. transport of antitrypsin (cytosol to extracellular), no gene assigned. PMID 12023832, 15843442, 2396980, 3578517, 7544533, 9160046.
- antitrypsin [extracellular] => antitrypsin [lysosome]. transport of antitrypsin (extracellular to lysosome), no gene assigned. PMID 12023832, 15843442, 2396980, 3578517, 7544533, 9160046.
- apoB100 [cytosol] => apoB100 [endoplasmic reticulum]. transport of apoB100 (cytosol to endoplasmic reticulum), no gene assigned. PMID 12006608.
- apoA1 [cytosol] => apoA1 [endoplasmic reticulum]. transport of apoA1 (cytosol to endoplasmic reticulum), no gene assigned. PMID 12006608.
- apoA1 [cytosol] <=> apoA1 [extracellular]. transport of apoA1 (cytosol to extracellular), no gene assigned. PMID 15976321, 16680030.
- apoA1 [extracellular] => apoA1 [lysosome]. transport of apoA1 (extracellular to lysosome), no gene assigned. PMID 12006608.
- apoC1 [cytosol] => apoC1 [endoplasmic reticulum]. transport of apoC1 (cytosol to endoplasmic reticulum), no gene assigned. PMID 12006608.
- apoC2 [cytosol] => apoC2 [endoplasmic reticulum]. transport of apoC2 (cytosol to endoplasmic reticulum), no gene assigned. PMID 12006608.
- apoC3 [cytosol] => apoC3 [endoplasmic reticulum]. transport of apoC3 (cytosol to endoplasmic reticulum), no gene assigned. PMID 12006608.
- apoE [cytosol] => apoE [endoplasmic reticulum]. transport of apoE (cytosol to endoplasmic reticulum), no gene assigned. PMID 12006608.
- fibrinogen [cytosol] <=> fibrinogen [extracellular]. transport of fibrinogen (cytosol to extracellular), no gene assigned. PMID 10766195, 11460506, 18676163, 2695254.
- fibrinogen [extracellular] => fibrinogen [lysosome]. transport of fibrinogen (extracellular to lysosome), no gene assigned. PMID 10766195, 11460506, 18676163, 2695254.
- haptoglobin [cytosol] <=> haptoglobin [extracellular]. transport of haptoglobin (cytosol to extracellular), no gene assigned.
- haptoglobin [extracellular] => haptoglobin [lysosome]. transport of haptoglobin (extracellular to lysosome), no gene assigned.
- plasminogen [cytosol] <=> plasminogen [extracellular]. transport of plasminogen (cytosol to extracellular), no gene assigned.
- plasminogen [extracellular] => plasminogen [lysosome]. transport of plasminogen (extracellular to lysosome), no gene assigned.
- prothrombin [cytosol] <=> prothrombin [extracellular]. transport of prothrombin (cytosol to extracellular), no gene assigned.
- prothrombin [extracellular] => prothrombin [lysosome]. transport of prothrombin (extracellular to lysosome), no gene assigned.
- MAM00186c [cytosol] <=> MAM00186e [extracellular]. transport of [apotransferin] (cytosol to extracellular), no gene assigned.
- MAM00186e [extracellular] => MAM00186l [lysosome]. transport of [apotransferin] (extracellular to lysosome), no gene assigned.
- mitoApo-[ACP] [cytosol] => mitoApo-[ACP] [mitochondria]. transport of mitoApo-[ACP] (cytosol to mitochondria), no gene assigned.
- mitothioredoxin [cytosol] => mitothioredoxin [mitochondria]. transport of mitothioredoxin (cytosol to mitochondria), no gene assigned.
- STAR [mitochondria] => STAR [cytosol]. transport of STAR (cytosol to mitochondria), no gene assigned.
- STAR [cytosol] => STAR [lysosome]. transport of STAR (cytosol to lysosome), no gene assigned.
- GM2A [cytosol] => GM2A [lysosome]. transport of GM2A (cytosol to lysosome), no gene assigned.
- apocytochrome-C [cytosol] <=> apocytochrome-C [mitochondria]. transport of apocytochrome-C (cytosol to mitochondria), no gene assigned.
- apocytochrome-C [cytosol] => apocytochrome-C [lysosome]. transport of apocytochrome-C (cytosol to lysosome), no gene assigned.
- LPL [cytosol] => LPL [lysosome]. transport of LPL (cytosol to lysosome), no gene assigned.
- LPL [cytosol] <=> LPL [extracellular]. transport of LPL (cytosol to extracellular), no gene assigned.
- HDL remnant [extracellular] => HDL remnant [lysosome]. transport of HDL remnant (extracellular to lysosome), no gene assigned.
- HDL [endoplasmic reticulum] => HDL [extracellular]. transport of HDL (extracellular to endoplasmic reticulum), no gene assigned.
- LDL remnant [extracellular] => LDL remnant [lysosome]. transport of LDL remnant (extracellular to lysosome), no gene assigned.
- LDL [endoplasmic reticulum] => LDL [extracellular]. transport of LDL (extracellular to endoplasmic reticulum), no gene assigned.
- VLDL [endoplasmic reticulum] => VLDL [extracellular]. transport of VLDL (extracellular to endoplasmic reticulum), no gene assigned.
- VLDL => 10385 TAG-VLDL pool + VLDL remnant in the extracellular. lipoprotein lipase (VLDL) (EC 3.1.1.34, 3.1.1.23), encoded by MGLL or ABHD12 or SDC1 or ABHD6 or LPL or GPIHBP1.
- H2O + TAG-VLDL pool => 1,2-diacylglycerol-VLDL pool + fatty acid-VLDL pool in the extracellular. triacylglycerol acylhydrolase (EC 3.1.1.34), encoded by LPL.
- 1,2-diacylglycerol-VLDL pool + H2O => 1-acylglycerol-VLDL pool + fatty acid-VLDL pool in the extracellular. 1,2-diacyl-sn-glycerol acylhydrolase (EC 3.1.1.34), encoded by LPL.
- 1-acylglycerol-VLDL pool [extracellular] => 1-acylglycerol-VLDL pool [cytosol]. transport of 1-acylglycerol-VLDL pool (cytosol to extracellular), no gene assigned.